Streptomycin biosynthesis in Gardnerella vaginalis
Subsystem of 2702.194 (emmamglass/Gardnerella_Pangenome), a genome-scale metabolic model of Gardnerella vaginalis. It holds 6 reactions and 11 genes.
The model file names no subsystems; reactions are grouped by the subsystem or pathway that their identifiers have in BiGG, VMH, KEGG or MetaCyc, so a group may be only a fragment of its pathway.
Gene identifiers with a prefix, such as tto:Thethe_01622, appear to be sequence matches in KEGG and can belong to other species.

reaction | equation | compartment | EC | gene rule | PMID
rxn34232_c: Hexokinase | ATP + D-Glucose ⇌ ADP + H+ + D-glucose-6-phosphate | cytosol | 2.7.1.1, 2.7.1.2 | tto:Thethe_01622 or pmo:Pmob_0855 or gvg:HMPREF0421_20897 or art:Arth_0580 or cth:Cthe_0390 or gvg:HMPREF0421_20174 | -
rxn33715_c: Dttp:Alpha-D-Glucose-1-Phosphate Thymidylyltransferase | Glucose-1-phosphate + TTP ⇌ PPi + dTDPglucose | cytosol | 2.7.7.24 | gvg:HMPREF0421_20399 | -
rxn33182_c: Dtdp-Glucose 4,6-Dehydratase | dTDPglucose → H2O + dTDP-4-oxo-6-deoxy-D-glucose | cytosol | 4.2.1.46 | gvg:HMPREF0421_20401 | -
rxn02000_c: dTDP-4-dehydro-6-deoxy-D-glucose 3,5-epimerase | dTDP-4-oxo-6-deoxy-D-glucose ⇌ dTDP-4-oxo-L-rhamnose | cytosol | 5.1.3.13 | mhos:CXR34_13810 | -
rxn38174_c: 1D-myo-inositol-3-phosphate lyase (isomerizing) | 6-O-phosphonato-alpha-D-glucopyranose → Inositol 3-phosphate | cytosol | 5.5.1.4 | gvg:HMPREF0421_20264 | -
rxn28001_c: Myo-Inositol-1(Or 4)-Monophosphatase | Inositol 3-phosphate + H2O → Phosphate + L-Inositol | cytosol | 3.1.3.25 | gvg:HMPREF0421_20796 | -

Genes: tto:Thethe_01622, pmo:Pmob_0855, gvg:HMPREF0421_20897, art:Arth_0580, cth:Cthe_0390, gvg:HMPREF0421_20174, gvg:HMPREF0421_20399, gvg:HMPREF0421_20796, mhos:CXR34_13810, gvg:HMPREF0421_20401, gvg:HMPREF0421_20264